One subsystem of RBC-GEM (akey7/blood-storage-in-silico), a genome-scale metabolic model of an organism or community that the file does not name: 3 reactions and 3 genes.

1. Cortisol reductase
   cortisol + H+ + NADPH -> 20beta-dihydrocortisol + NADP+  (cytosol)
   Genes: CBR1

2. Corticosterone reductase
   corticosterone + H+ + NADPH -> 20beta-dihydrocorticosterone + NADP+  (cytosol)
   Genes: CBR1

3. Progesterone reductase (NADPH)
   H+ + NADPH + progesterone <-> 20alpha-hydroxy-4-pregnen-3-one + NADP+  (cytosol)
   Genes: AK1C3 or DHR11

Subsystem: Steroid metabolism